De Novo Triacylglycerol Biosynthesis TG(22:0/16:0/22:5(4Z,7Z,10Z,13Z,16Z)) (SMP0019537, PW020412)

Organism: Homo sapiens
Category: Metabolic

Description
A triglyceride (TG, triacylglycerol, TAG, or triacylglyceride) is an ester derived from glycerol and three fatty acids. Triglycerides are the main constituents of body fat in humans and other animals, as well as vegetable fat. They are also present in the blood to enable the bidirectional transference of adipose fat and blood glucose from the liver, and are a major component of human skin oils. (Wikipedia) De novo biosynthesis of triglycerides is also known as the phosphatidic acid pathway, and it is mainly associated with the liver and adipose tissue. All membrane-localized enzymes are coloured dark green in the image. First, dihydroxyacetone phosphate (or glycerone phosphate) from glycolysis is used by the cytosolic enzyme glycerol-3-phosphate dehydrogenase [NAD(+)] to synthesize sn-glycerol 3-phosphate. Second, the mitochondrial outer membrane enzyme glycerol-3-phosphate acyltransferase esterifies an acyl-group to the sn-1 position of sn-glycerol 3-phosphate to form 1-acyl-sn-glycerol 3-phosphate (lysophosphatidic acid or LPA). The next three steps are localized to the endoplasmic reticulum membrane. The enzyme 1-acyl-sn-glycerol-3-phosphate acyltransferase converts LPA into phosphatidic acid (1,2-diacyl-sn-glycerol 3-phosphate) by esterifying an acyl-group to the sn-2 position of the glycerol backbone. Next, magnesium-dependent phosphatidate phosphatase catalyzes the conversion of phosphatidic acid into diacylglycerol. Last, the enzyme diacylglycerol O-acyltransferase synthesizes triacylglycerol from diacylglycerol and a fatty acyl-CoA.

Proteins
Glycerol-3-phosphate acyltransferase 1, mitochondrial (GPAM, Q9HCL2); Glycerol-3-phosphate dehydrogenase [NAD(+)], cytoplasmic (GPD1, P21695); 1-acyl-sn-glycerol-3-phosphate acyltransferase alpha (AGPAT1, Q99943); Diacylglycerol O-acyltransferase 1 (DGAT1, O75907); Phosphatidate phosphatase LPIN1 (LPIN1, Q14693)

Metabolites
Coenzyme A; DG(22:0/16:0/0:0); Dihydroxyacetone phosphate; Docosanoyl-CoA; Glycerol 3-phosphate; Hydrogen Ion; LPA(22:0/0:0); NAD; NADH; Osbondoyl-CoA; PA(22:0/16:0); Palmityl-CoA; Phosphate; TG(22:0/16:0/22:5(4Z,7Z,10Z,13Z,16Z)); Water

Reactions and transport
1. NADH + Dihydroxyacetone phosphate + Hydrogen Ion => NAD + Glycerol 3-phosphate; catalyst: Glycerol-3-phosphate dehydrogenase [NAD(+)], cytoplasmic (GPD1)
2. Docosanoyl-CoA + Glycerol 3-phosphate => Coenzyme A + LPA(22:0/0:0); catalyst: Glycerol-3-phosphate acyltransferase 1, mitochondrial (GPAM)
3. Palmityl-CoA + LPA(22:0/0:0) => Coenzyme A + PA(22:0/16:0); catalyst: 1-acyl-sn-glycerol-3-phosphate acyltransferase alpha (AGPAT1)
4. Water + PA(22:0/16:0) => DG(22:0/16:0/0:0) + Phosphate; catalyst: Phosphatidate phosphatase LPIN1 (LPIN1)
5. DG(22:0/16:0/0:0) + Osbondoyl-CoA => Coenzyme A + TG(22:0/16:0/22:5(4Z,7Z,10Z,13Z,16Z)); catalyst: Diacylglycerol O-acyltransferase 1 (DGAT1)

Linked pathways
Glycolysis via Dihydroxyacetone phosphate

References
PMID 18238778, PMID 21873652, PMID 16214399, PMID 8944226, PMID 24549054, PMID 7772607, PMID 14702039, PMID 17974005